Beta oxidation of unsaturated fatty acids (n-7) (peroxisomal) in Homo sapiens
Subsystem of ecModel_batch (SysBioChalmers/EnzymeConstrained_humanModels), a genome-scale metabolic model of Homo sapiens. It holds 12 reactions and 9 genes.

- (13Z)-eicosenoyl-CoA + O2 -> pmet_HMR_3356 in the peroxisome. (arm), encoded by ACOX3 or ACOX1.
- 12.8601 prot_O15254 [extracellular] + pmet_HMR_3356 [peroxisome] -> H2O2 [peroxisome] + trans,cis-2,13-eicosadienoyl-CoA [peroxisome]. (No1), encoded by ACOX3.
- H2O [peroxisome] + trans,cis-2,13-eicosadienoyl-CoA [peroxisome] + 1.5288e-07 prot_P40939 [extracellular] + 1.5288e-07 prot_Q08426 [extracellular] + 1.5288e-07 prot_O75521 [extracellular] + 1.5288e-07 prot_P42126 [extracellular] -> 3(S)-hydroxy-13-cis-eicosenoyl-CoA [peroxisome]. (No1), encoded by HADHA and EHHADH and ECI1 and ECI2.
- 3(S)-hydroxy-13-cis-eicosenoyl-CoA [peroxisome] + NAD+ [peroxisome] + 1.5288e-07 prot_Q08426 [extracellular] + 1.5288e-07 prot_P09110 [extracellular] + 1.5288e-07 prot_P51659 [extracellular] -> 3-oxo-13-cis-eicosenoyl-CoA [peroxisome] + H+ [peroxisome] + NADH [peroxisome]. (No1), encoded by ACAA1 and EHHADH and HSD17B4.
- 3-oxo-13-cis-eicosenoyl-CoA [peroxisome] + CoA [peroxisome] + 1.8769e-05 prot_P09110 [extracellular] + 1.8769e-05 prot_Q9ULV0 [extracellular] -> acetyl-CoA [peroxisome] + cis-vaccenoyl-CoA [peroxisome]. (No1), encoded by ACAA1 and MYO5B.
- cis-vaccenoyl-CoA + O2 -> pmet_HMR_3360 in the peroxisome. (arm), encoded by ACOX3 or ACOX1.
- 12.8601 prot_O15254 [extracellular] + pmet_HMR_3360 [peroxisome] -> H2O2 [peroxisome] + trans,cis-octadeca-2,11-dienoyl-CoA [peroxisome]. (No1), encoded by ACOX3.
- H2O [peroxisome] + trans,cis-octadeca-2,11-dienoyl-CoA [peroxisome] + 1.5288e-07 prot_P40939 [extracellular] + 1.5288e-07 prot_Q08426 [extracellular] + 1.5288e-07 prot_O75521 [extracellular] + 1.5288e-07 prot_P42126 [extracellular] -> (S)-3-hydroxy-11-cis-octadecenoyl-CoA [peroxisome]. (No1), encoded by HADHA and EHHADH and ECI1 and ECI2.
- (S)-3-hydroxy-11-cis-octadecenoyl-CoA [peroxisome] + NAD+ [peroxisome] + 1.5288e-07 prot_Q08426 [extracellular] + 1.5288e-07 prot_P09110 [extracellular] + 1.5288e-07 prot_P51659 [extracellular] -> 3-oxo-11-cis-octadecenoyl-CoA [peroxisome] + H+ [peroxisome] + NADH [peroxisome]. (No1), encoded by ACAA1 and EHHADH and HSD17B4.
- 3-oxo-11-cis-octadecenoyl-CoA [peroxisome] + CoA [peroxisome] + 1.8769e-05 prot_P09110 [extracellular] + 1.8769e-05 prot_Q9ULV0 [extracellular] -> acetyl-CoA [peroxisome] + palmitoleoyl-CoA [peroxisome]. (No1), encoded by ACAA1 and MYO5B.
- 12.8601 prot_Q15067 [extracellular] + pmet_HMR_3360 [peroxisome] -> H2O2 [peroxisome] + trans,cis-octadeca-2,11-dienoyl-CoA [peroxisome]. (No2), encoded by ACOX1.
- 12.8601 prot_Q15067 [extracellular] + pmet_HMR_3356 [peroxisome] -> H2O2 [peroxisome] + trans,cis-2,13-eicosadienoyl-CoA [peroxisome]. (No2), encoded by ACOX1.